Ubiquinone and other terpenoid-quinone biosynthesis in Gardnerella vaginalis ATCC 14018 = JCM 11026
Subsystem of 585528.6 (emmamglass/bacterialvaginosis_interactions), a genome-scale metabolic model of Gardnerella vaginalis ATCC 14018 = JCM 11026. It holds 7 reactions and 3 genes.
The model file names no subsystems; reactions are grouped by the subsystem or pathway that their identifiers have in BiGG, VMH, KEGG or MetaCyc, so a group may be only a fragment of its pathway.
The model names genes by KEGG entries, such as mbar:MSBR2_2594. These are probably homologs, not this organism's own genes.

1. R08774 (rxn15783_c), EC 2.1.1.201
   S-Adenosyl-L-methionine + 2-Polyprenyl-6-methoxy-1,4-benzoquinone <=> 2-Polyprenyl-3-methyl-6-methoxy-1,4-benzoquinone + S-Adenosyl-homocysteine + H+  (cytosol)
   Genes: mbar:MSBR2_2594

2. S-Adenosyl-L-Methione:Demethylmenaquinone Methyltransferase (rxn06831_c), EC 2.1.1.163
   2dmmq7 + S-Adenosyl-L-methionine <=> mql7 + S-Adenosyl-homocysteine + H+  (cytosol)
   Genes: mbar:MSBR2_2594

3. S-adenosyl-L-methione:demethylmenaquinol methyltransferase (rxn16584_c), EC 2.1.1.163
   Demethylmenaquinol + S-Adenosyl-L-methionine <=> Menaquinol + S-Adenosyl-homocysteine + H+  (cytosol)
   Genes: mbar:MSBR2_2594

4. rxn03397_c, EC 2.1.1.201
   2-Octaprenyl-6-methoxy-1,4-benzoquinone + S-Adenosyl-L-methionine => 2-Octaprenyl-3-methyl-6-methoxy-1,4-benzoquinone + S-Adenosyl-homocysteine + H+  (cytosol)
   Genes: mbar:MSBR2_2594

5. rxn04673 (rxn04673_c), EC 2.5.1.-
   1-4-Dihydroxy-2-naphthoate + Phytyl diphosphate => Demethylphylloquinone + CO2 + PPi + 2 H+  (cytosol)
   Genes: gvg:HMPREF0421_20560

6. rxn04674 (rxn04674_c), EC 2.1.1.163
   Demethylphylloquinone + S-Adenosyl-L-methionine => Vitamin K1 + S-Adenosyl-homocysteine + H+  (cytosol)
   Genes: mbar:MSBR2_2594

7. Tyrosine Transaminase (rxn37937_c), EC 2.6.1.1, 2.6.1.5, 2.6.1.57
   L-Tyrosine + 2-Oxoglutarate <=> L-Glutamate + p-hydroxyphenylpyruvate  (cytosol)
   Genes: gvg:HMPREF0421_21299